MetaCyc:heme b biosynthesis I (aerobic) in Arabidopsis thaliana
Subsystem of Model Exported from COBRA Toolbox (emilpaulitz/PCM), a genome-scale metabolic model of Arabidopsis thaliana. It holds 4 reactions and 7 genes.

- 3 O2, oxygen + Protoporphyrinogen_IX => 3 Hydrogen peroxide + Protoporphyrin in the chloroplast. protoporphyrinogen-IX:oxygen oxidoreductase (EC 1.3.3.4), encoded by LOC25484740. Rhea 25576, 25577; KEGG R03222; MetaNetX MNXR195547.
- Protoporphyrin + Fe2+ <=> 2 H+, proton + Heme in the chloroplast. protoheme ferro-lyase (protoporphyrin-forming) (EC 4.98.1.1), encoded by FC1 or FC2. Rhea 22584, 22585; KEGG R00310; MetaNetX MNXR99471.
- 4 H+, proton + Uroporphyrinogen_III => 4 CO2, carbon dioxide + Coproporphyrinogen_III in the chloroplast. uroporphyrinogen III decarboxylase d0 (EC 4.1.1.37), encoded by LOC11416440 or LOC11419047. Rhea 19865, 19866; KEGG R03197; MetaNetX MNXR105140.
- O2, oxygen + 2 H+, proton + Coproporphyrinogen_III => 2 H2O, water + 2 CO2, carbon dioxide + Protoporphyrinogen_IX in the chloroplast. coproporphyrinogen III oxidase d0 (EC 1.3.3.3), encoded by LOC11425298 or lcl_NC_053046.1_prot_XP_003618085.1_4717. Rhea 18257, 18258; KEGG R03220; MetaNetX MNXR96880.